Carbohydrates and related molecules in an organism or community that the file does not name
Subsystem of R. opacus model A (LBLQMM/RhodococcusGSM), a genome-scale metabolic model of an organism or community that the file does not name. It holds 16 reactions and 13 genes.
The model file names no subsystems; reactions are grouped by the subsystem or pathway that their identifiers have in BiGG, VMH, KEGG or MetaCyc, so a group may be only a fragment of its pathway.

1. Aldehyde dehydrogenase  propanal  NAD (ALDD3)
   H2O + NAD+ + Propanal => 2 H+ + NADH + Propionate (n-C3:0)  (cytosol)
   Genes: WP_005251153.1

2. Aldehyde dehydrogenase  aminoacetaldehyde  NAD (ALDD31_1)
   H2O + NAD+ + Aminoacetaldehyde => Glycine + H+ + NADH  (cytosol)
   Genes: WP_005251153.1

3. Aldehyde dehydrogenase  hexanal  NAD (ALDD6), EC 1.2.1.3, 1.2.1.36, 1.2.1.48
   H2O + NAD+ + Hexanal => 2 H+ + Hexanoate (n-C6:0) + NADH  (cytosol)
   Genes: WP_005251153.1

4. Arabinose reductase (ARABRr), EC 1.1.1.2, 1.1.1.21
   L-Arabinose + H+ + NADPH <=> NADP+ + L Arabinitol  (cytosol)
   Genes: WP_005241223.1

5. Beta glucosidase  cellobiose (BG_CELLB), EC 3.2.1.21, 3.2.1.74
   H2O + Cellobiose => 2 D-Glucose  (extracellular space)
   Genes: WP_005247533.1

6. Beta glucosidase  methyl alpha D glucoside (BG_MADG), EC 3.2.1.21
   H2O + Alpha Methyl D glucoside => D-Glucose + Methanol  (extracellular space)
   Genes: WP_005247533.1

7. Beta glucosidase (BG_MBDG), EC 3.2.1.21
   H2O + Beta Methylglucoside => D-Glucose + Methanol  (extracellular space)
   Genes: WP_005247533.1

8. FORAMD, EC 3.5.1.49
   H2O + Formamide => Formate + Ammonium  (cytosol)
   Genes: WP_005244436.1 or WP_025431613.1

9. Glucarate dehydratase (GLCRD_1), EC 4.2.1.40
   D-Glucarate => H2O + 5 Dehydro 4 deoxy D glucarate  (cytosol)
   Genes: WP_005237760.1

10. 5 dehydro 4 deoxyglucarate aldolase (GLCRAL_1), EC 4.1.2.20
   5 Dehydro 4 deoxy D glucarate => Pyruvate + 2 Hydroxy 3 oxopropanoate  (cytosol)

11. 2 hydroxy 3 oxopropionate reductase  NAD (HOXPRx), EC 1.1.1, 1.1.1.60
   (R)-Glycerate + NAD+ <=> H+ + NADH + 2 Hydroxy 3 oxopropanoate  (cytosol)

12. Inositol catabolic reactions  lumped (INSCR)
   ATP + 2-Inosose => ADP + Dihydroxyacetone phosphate + 2 H+ + Malonate semialdehyde  (cytosol)
   Genes: WP_005243501.1 and WP_005248145.1 and WP_025432019.1 and WP_025432955.1 and WP_025432956.1

13. Methyl cis aconitase (MCA)
   2-Methylcitrate <=> Methylisocitrate  (cytosol)

14. B phosphoglucomutase (PGMT_B), EC 5.4.2.6
   Beta D glucose 6 phosphate <=> Beta D Glucose 1 phosphate  (cytosol)
   Genes: WP_011597565.1

15. Salicin 6 phosphate glucohydrolase (S6PG), EC 3.2.1.86
   H2O + Salicin 6-phosphate => D-Glucose 6-phosphate + 2 Hydroxymethyl phenol  (cytosol)

16. Tartrate decarboxylase (TARTDC), EC 4.1.1.73
   H+ + L-tartrate => CO2 + (R)-Glycerate  (cytosol)
   Genes: WP_025431856.1